Pyruvate metabolism in Prochlorococcus marinus (strain MIT 9515)
Subsystem of Path2Models BMID000000142030, a genome-scale metabolic model of Prochlorococcus marinus (strain MIT 9515). It holds 21 reactions and 18 genes.
The model assigns no subsystems; reactions are grouped by the KEGG pathway of their KEGG reaction, so a group may be only a fragment of its pathway. Arrows are two-way because the pipeline did not curate directions.

1. (S)-malate hydro-lyase (fumarate-forming) (MNXR2338_i), EC 4.2.1.2
   H2O + fumarate(2-) <-> (S)-malate  (intracellular)
   Genes: P9515_RS07840 [P9515_16461]

2. (S)-Malate:(acceptor) oxidoreductase (MNXR59231_i), EC 1.1.5.4, 1.1.99.16
   H(+) + FAD + (S)-malate <-> H(+) + FADH2 + oxaloacetate  (intracellular)
   Genes: P9515_RS02370 [P9515_04801]

3. phosphate:oxaloacetate carboxy-lyase (adding phosphate;phosphoenolpyruvate-forming) (MNXR4381_i), EC 4.1.1.31
   H(+) + oxaloacetate + phosphate <-> CO(2) + H2O + phosphoenolpyruvate  (intracellular)
   Genes: ppc [P9515_17621]

4. pyruvate:thiamin diphosphate acetaldehydetransferase (decarboxylating) (MNXR59103_i), EC 1.2.4.1, 2.2.1.6, 4.1.1.1
   H(+) + H(+) + pyruvate + Thiamine diphosphate <-> CO(2) + 2-Hydroxyethyl-ThPP  (intracellular)
   Genes: P9515_RS04935 [P9515_10131] or pdhA [P9515_14491] or ilvB [P9515_05901] or ilvN [P9515_13211] or P9515_RS02300 [P9515_04661] or lpdA [P9515_14591]

5. R03270 (MNXR59470_i), EC 1.2.4.1
   H(+) + [Dihydrolipoyllysine-residue acetyltransferase] S-acetyldihydrolipoyllysine + Thiamine diphosphate <-> 2-Hydroxyethyl-ThPP + Enzyme N6-(lipoyl)lysine  (intracellular)
   Genes: P9515_RS04935 [P9515_10131] or pdhA [P9515_14491] or P9515_RS02300 [P9515_04661] or lpdA [P9515_14591]

6. enzyme N6-(dihydrolipoyl)lysine:NAD+ oxidoreductase (MNXR60456_i), EC 1.8.1.4
   H(+) + NADH(2-) + Enzyme N6-(lipoyl)lysine <-> dihydrolipoylprotein + NAD(+)  (intracellular)
   Genes: lpdA [P9515_14591] or P9515_RS02300 [P9515_04661] or P9515_RS04935 [P9515_10131] or pdhA [P9515_14491]

7. acetyl-CoA:enzyme N6-(dihydrolipoyl)lysine S-acetyltransferase (MNXR15075_i), EC 2.3.1.12
   dihydrolipoylprotein + acetyl-CoA(4-) <-> CoA + [Dihydrolipoyllysine-residue acetyltransferase] S-acetyldihydrolipoyllysine  (intracellular)
   Genes: P9515_RS02300 [P9515_04661] or P9515_RS04935 [P9515_10131] or pdhA [P9515_14491] or lpdA [P9515_14591]

8. pyruvate:ferredoxin 2-oxidoreductase (CoA-acetylating) (MNXR56605_i), EC 1.2.7.-, 1.2.7.1
   H(+) + CO(2) + reduced ferredoxin + acetyl-CoA(4-) <-> CoA + oxidized ferredoxin + pyruvate  (intracellular)
   Genes: P9515_RS02300 [P9515_04661] or P9515_RS04935 [P9515_10131] or pdhA [P9515_14491] or lpdA [P9515_14591]

9. ATP:pyruvate 2-O-phosphotransferase (MNXR4545_i), EC 2.7.1.40
   pyruvate + ATP <-> H(+) + ADP + phosphoenolpyruvate  (intracellular)
   Genes: pyk [P9515_09951] or ndk [P9515_00531]

10. NTP:pyruvate O2-phosphotransferase (MNXR15015_i), EC 2.7.1.40
   pyruvate + ribonucleoside triphosphate <-> ribonucleoside diphosphate + phosphoenolpyruvate  (intracellular)
   Genes: pyk [P9515_09951]

11. ATP:oxaloacetate carboxy-lyase (transphosphorylating;phosphoenolpyruvate-forming) (MNXR4383_i), EC 4.1.1.49
   CO(2) + ADP + phosphoenolpyruvate <-> ATP + oxaloacetate  (intracellular)
   Genes: ppc [P9515_17621]

12. GTP:oxaloacetate carboxy-lyase (adding GTP;phosphoenolpyruvate-forming) (MNXR55831_i), EC 4.1.1.32
   H(+) + oxaloacetate + GTP <-> CO(2) + GDP(2-) + phosphoenolpyruvate  (intracellular)
   Genes: ppc [P9515_17621]

13. ITP:oxaloacetate carboxy-lyase (adding ITP; phosphoenolpyruvate-forming) (MNXR57656_i), EC 4.1.1.32, 4.1.1.49
   H(+) + CO(2) + phosphoenolpyruvate + IDP <-> ITP(3-) + oxaloacetate  (intracellular)
   Genes: ppc [P9515_17621]

14. ATP:pyruvate,water phosphotransferase (MNXR4414_i), EC 2.7.9.2
   H2O + pyruvate + ATP <-> 2 H(+) + AMP + phosphoenolpyruvate + phosphate  (intracellular)
   Genes: pyk [P9515_09951]

15. Acetyl-CoA:formate C-acetyltransferase (MNXR4175_i), EC 1.97.1.4, 2.3.1.54
   CoA + pyruvate <-> acetyl-CoA(4-) + formate  (intracellular)
   Genes: P9515_RS02300 [P9515_04661] or P9515_RS04935 [P9515_10131] or pdhA [P9515_14491] or lpdA [P9515_14591]

16. acetyl-CoA:3-methyl-2-oxobutanoate C-acetyltransferase (thioester-hydrolysing, carboxymethyl-forming) (MNXR3135_i), EC 2.3.3.13, 4.1.3.12
   H2O + acetyl-CoA(4-) + 3-methyl-2-oxobutanoate <-> H(+) + CoA + (2S)-2-isopropylmalate(2-)  (intracellular)
   Genes: P9515_RS05585 [P9515_11561]

17. acetyl adenylate:CoA acetyltransferase (MNXR56276_i), EC 6.2.1.1
   H(+) + AMP + acetyl-CoA(4-) <-> CoA + acetyl AMP  (intracellular)
   Genes: acs [P9515_06841]

18. ATP:acetate adenylyltransferase (MNXR56306_i), EC 6.2.1.1
   H(+) + acetate + ATP <-> diphosphate(3-) + acetyl AMP  (intracellular)
   Genes: acs [P9515_06841]

19. Acetyl-CoA:carbon-dioxide ligase (ADP-forming) (MNXR358_i), EC 6.4.1.2
   H(+) + malonyl-CoA(5-) + ADP + phosphate <-> acetyl-CoA(4-) + ATP + bicarbonate  (intracellular)
   Genes: accB [P9515_00261] or accC [P9515_00691] or P9515_RS02965 [P9515_05981] or accD [P9515_07971]

20. Acetate:CoA ligase (ADP-forming) (MNXR9724_i), EC 6.2.1.13
   CoA + acetate + ATP <-> acetyl-CoA(4-) + ADP + phosphate  (intracellular)
   Genes: acs [P9515_06841]

21. (R)-S-Lactoylglutathione hydrolase (MNXR2772_i), EC 3.1.2.6
   H(+) + (R)-lactate + glutathione <-> (R)-S-lactoylglutathionate(1-) + H2O  (intracellular)
   Genes: gloB [P9515_06231]